Porphyrin and chlorophyll metabolism in Zoogloea sp. LCSB751
Subsystem of 1965277.0 (lanl/friendlyNets), a genome-scale metabolic model of Zoogloea sp. LCSB751. It holds 40 reactions and 35 genes.
The model file names no subsystems; reactions are grouped by the subsystem or pathway that their identifiers have in BiGG, VMH, KEGG or MetaCyc, so a group may be only a fragment of its pathway.

- UroporphyrinogenI + 4 H+ → CoproporphyrinogenI + 4 CO2 in the cytosol. Uroporphyrinogen I carboxy-lyase (EC 4.1.1.37), encoded by WP_079434535.1.
- Cob(I)yrinate diamide + ATP + H+ → Triphosphate + Adenosyl cobyrinate diamide in the cytosol. ATP:cob(I)yrinic acid-a,c-diamide Cobeta-adenosyltransferase (EC 2.5.1.17), encoded by WP_079434636.1 or WP_079437064.1.
- 4 H2O + 4 ATP + 4 L-Glutamine + Adenosyl cobyrinate diamide → 4 ADP + 4 Phosphate + 4 L-Glutamate + 4 H+ + Adenosylcobyric acid in the cytosol. adenosylcobyric acid synthase (glutamine-hydrolysing) (EC 6.3.5.10), encoded by WP_079437379.1.
- tRNA-Glu + ATP + L-Glutamate → L-Glutamyl-tRNA-Glu + PPi + AMP + H+ in the cytosol. L-Glutamate:tRNA(Glu) ligase (AMP-forming) (EC 6.1.1.17, 6.1.1.24), encoded by WP_079432898.1.
- NADPH + H+ + L-Glutamyl-tRNA-Glu ⇌ NADP + L-Glutamate1-semialdehyde + tRNA-Glu in the cytosol. L-glutamate-semialdehyde: NADP+ oxidoreductase(L-glutamyl-tRNA(Glu)-forming) (EC 1.2.1.70), encoded by WP_079436867.1.
- 5-Aminolevulinate ⇌ L-Glutamate1-semialdehyde in the cytosol. (S)-4-Amino-5-oxopentanoate 4,5-aminomutase (EC 5.4.3.8), encoded by WP_079436899.1.
- (R)-1-Aminopropan-2-yl phosphate + Adenosylcobyric acid + ATP → Adenosyl cobinamide phosphate + ADP + Phosphate + H+ in the cytosol. adenosylcobyric acid:(R)-1-aminopropan-2-yl phosphate ligase (EC 6.3.1.10), encoded by WP_173862699.1.
- GTP + Adenosyl cobinamide phosphate → Adenosylcobinamide-GDP + PPi + H+ in the cytosol. Adenosyl cobinamide phosphate guanyltransferase (EC 2.7.7.62), encoded by WP_079434639.1.
- alpha-Ribazole + Adenosylcobinamide-GDP ⇌ Calomide + H+ + GMP in the cytosol. Adenosylcobalamin 5'-phosphate synthase (EC 2.7.8.26), encoded by WP_079434722.1.
- 1-Aminopropan-2-ol + ATP + Adenosylcobyric acid → ADP + Phosphate + H+ + Adenosyl cobinamide in the cytosol. adenosylcobyric acid:(R)-1-aminopropan-2-ol ligase (ADP-forming) (EC 6.3.1.10), encoded by WP_173862699.1.
- Adenosyl cobinamide + ATP → ADP + H+ + Adenosyl cobinamide phosphate in the cytosol. Adenosyl cobinamide kinase (EC 2.7.1.156), encoded by WP_079434639.1.
- GTP + Adenosyl cobinamide → GDP + H+ + Adenosyl cobinamide phosphate in the cytosol. rxn04413 (EC 2.7.1.156), encoded by WP_079434639.1.
- 2 5-Aminolevulinate → 2 H2O + H+ + Porphobilinogen in the cytosol. 5-aminolevulinate hydro-lyase (adding 5-aminolevulinate and cyclizing; porphobilinogen-forming) (EC 4.2.1.24), encoded by WP_079437574.1.
- 4 Porphobilinogen + H2O → Hydroxymethylbilane + 4 NH3 in the cytosol. porphobilinogen:(4-[2-carboxyethyl]-3-[carboxymethyl]pyrrol-2-yl)methyltransferase (hydrolysing) (EC 2.5.1.61, 4.3.1.8), encoded by WP_079436878.1.
- Hydroxymethylbilane ⇌ UroporphyrinogenIII + H2O in the cytosol. Hydroxymethylbilane hydro-lyase(cyclizing) (EC 4.2.1.75), encoded by WP_079436920.1.
- 4 H+ + UroporphyrinogenIII → 4 CO2 + CoproporphyrinogenIII in the cytosol. Uroporphyrinogen-III carboxy-lyase (EC 4.1.1.37), encoded by WP_079434535.1.
- CoproporphyrinogenIII + 2 S-Adenosyl-L-methionine → ProtoporphyrinogenIX + 2 5'-Deoxyadenosine + 2 CO2 + 2 L-Methionine in the cytosol. coproporphyrinogen-III:S-adenosyl-L-methionine oxidoreductase(decarboxylating) (EC 1.3.98.3, 1.3.99.22), encoded by WP_079432952.1.
- O2 + 2 H+ + CoproporphyrinogenIII → 2 H2O + 2 CO2 + ProtoporphyrinogenIX in the cytosol. Coproporphyrinogen:oxygen oxidoreductase(decarboxylating) (EC 1.3.3.3), encoded by WP_079436882.1.
- Precorrin 2 + NAD ⇌ Sirohydrochlorin + NADH + 2 H+ in the cytosol. S-Adenosyl-L-methionine:uroporphyrin-III C-methyltransferase (EC 1.3.1.76), encoded by WP_216819871.1 or WP_079434573.1.
- Co2+ + Sirohydrochlorin ⇌ Cobalt-precorrin 2 + 2 H+ in the cytosol. sirohydrochlorin cobalt-lyase (EC 4.99.1.3), encoded by WP_079433065.1 or WP_079433191.1.
- S-Adenosyl-L-methionine + Cobalt-precorrin 2 ⇌ Cobalt-factor III + S-Adenosyl-homocysteine + H+ in the cytosol. S-adenosyl-L-methionine:cobalt-factor-II C20-methyltransferase (EC 2.1.1.151), encoded by WP_079433061.1.
- S-Adenosyl-L-methionine + Cobalt-precorrin 4 ⇌ S-Adenosyl-homocysteine + Cobalt-precorrin 5 + H+ in the cytosol. cobalt-precorrin-4 methyltransferase (EC 2.1.1.133), encoded by WP_079433066.1.
- S-Adenosyl-L-methionine + Cobalt-precorrin 5B ⇌ Cobalt-precorrin 6 + S-Adenosyl-homocysteine + H+ in the cytosol. S-adenosyl-L-methionine:cobalt-precorrin-5B (C1)-methyltransferase (EC 2.1.1.195), encoded by WP_079433063.1.
- Cobalt-precorrin 3 + S-Adenosyl-L-methionine ⇌ S-Adenosyl-homocysteine + Cobalt-precorrin 4 in the cytosol. precorrin-3B C17-methyltransferase (EC 2.1.1.131), encoded by WP_079433060.1.
- Cobalt-precorrin 6B + S-Adenosyl-L-methionine ⇌ S-Adenosyl-homocysteine + H+ + Cobalt-precorrin 7 in the cytosol. rxn07588 (EC 2.1.1.-, 2.1.1.132), encoded by WP_079433062.1.
- S-Adenosyl-L-methionine + Cobalt-precorrin 7 ⇌ S-Adenosyl-homocysteine + H+ + Cobalt-precorrin 8 in the cytosol. S-adenosyl-L-methionine:cobalt-precorrin-7 C5-methyltransferase (EC 2.1.1.289), encoded by WP_079433062.1.
- Cobalt-precorrin 8 + 2 H+ ⇌ Cobyrinate in the cytosol. precorrin-8X methylmutase (EC 5.4.1.2, 5.4.99.60), encoded by WP_079433064.1.
- 2 H2O + 2 ATP + 2 L-Glutamine + Cobyrinate → 2 ADP + 2 Phosphate + 2 L-Glutamate + 2 H+ + Cob(II)yrinate diamide in the cytosol. cobyrinate:L-glutamine amido-ligase (ADP-forming) (EC 6.3.5.11), encoded by WP_079434572.1.
- Cobalt-precorrin 7 + S-Adenosyl-L-methionine → CO2 + S-Adenosyl-homocysteine + Cobalt-precorrin 8 in the cytosol. S-adenosyl-L-methionine:precorrin-7 C15-methyltransferase (C-12-decarboxylating) (EC 2.1.1.196), encoded by WP_079433062.1.
- H2O + Cobalt-precorrin 5 ⇌ Cobalt-precorrin 5B + Acetaldehyde in the cytosol. cobalt-precorrin 5A acylhydrolase (EC 3.7.1.12), encoded by WP_173862627.1.
- Siroheme + 2 H+ ⇌ Sirohydrochlorin + Fe2+ in the cytosol. S-Adenosyl-L-methionine:uroporphyrin-III C-methyltransferase (EC 4.99.1.4), encoded by WP_079434573.1 or WP_216819871.1.
- O2 + 4 H+ + 4 Fe2+ → 2 H2O + 4 fe3 in the cytosol. Fe(II):oxygen oxidoreductase (EC 1.16.3.1), encoded by WP_079436300.1 or WP_079436301.1.
- Protoporphyrin + Fe2+ ⇌ Heme + 2 H+ in the cytosol. protoheme ferro-lyase (protoporphyrin-forming) (EC 4.99.1.1), encoded by WP_079433641.1.
- Heme + Farnesyldiphosphate + H2O → hemeO + PPi + H+ in the cytosol. protoheme IX farnesyltransferase (EC 2.5.1.-), encoded by WP_079435481.1.
- L-Threonine phosphate + H+ → CO2 + (R)-1-Aminopropan-2-yl phosphate in the cytosol. L-threonine-O-3-phosphate carboxy-lyase (EC 4.1.1.81), encoded by WP_079437380.1.
- Hydrogenobyrinate diamide + H2O + ATP + Co2+ → Cob(II)yrinate diamide + ADP + Phosphate + 2 H+ in the cytosol. hydrogenobyrinic-acid-a,c-diamide:cobalt cobalt-ligase (ADP-forming) (EC 6.6.1.2), encoded by WP_079433082.1.
- Cobinamide + ATP + H+ → Triphosphate + Adenosyl cobinamide in the cytosol. ATP:cobinamide Cobeta-adenosyltransferase (EC 2.5.1.17), encoded by WP_079437064.1 or WP_079434636.1.
- ATP + Cbl → Calomide + Triphosphate in the cytosol. ATP:cob(I)alamin Co-beta-adenosyltransferase (EC 2.5.1.17), encoded by WP_079434636.1 or WP_079437064.1.
- Dimethylbenzimidazole + Nicotinate ribonucleotide ⇌ Niacin + H+ + alpha-Ribazole 5'-phosphate in the cytosol. Nicotinate-nucleotide:dimethylbenzimidazole phospho-D-ribosyltransferase (EC 2.4.2.21), encoded by WP_079434721.1.
- alpha-Ribazole 5'-phosphate + H2O → alpha-Ribazole + Phosphate in the cytosol. alpha-ribazole 5-phosphate phosphatase (EC 3.1.3.73), encoded by WP_079434641.1.